Glyoxylate and dicarboxylate metabolism - Thermosipho sp. 1063
KEGG pathway thp00630
Organism: Thermosipho sp. 1063 (Prokaryotes > Bacteria > Thermotogota > Thermosipho)
Derived from the reference map by orthology, which does not show that the pathway is active here.
Class: Metabolism > Carbohydrate metabolism

[Propanoyl-CoA metabolism, propanoyl-CoA => succinyl-CoA (module M00741, partly present)]
(1) Propanoyl-CoA => (S)-Methylmalonyl-CoA. Reaction R01859. No gene is listed for this step.
(2) (S)-Methylmalonyl-CoA => (R)-Methylmalonyl-CoA. (R)-Methylmalonyl-CoA <=> (S)-Methylmalonyl-CoA (R02765, EC 5.1.99.1). Catalysed by methylmalonyl-CoA/ethylmalonyl-CoA epimerase: BG95_06395.
(3) (R)-Methylmalonyl-CoA <=> Succinyl-CoA (R00833, EC 5.4.99.2). Catalysed by methylmalonyl-CoA mutase, N-terminal domain: BG95_00845; methylmalonyl-CoA mutase, C-terminal domain: BG95_06375.

[Further reactions]
Acetyl-CoA => Acetoacetyl-CoA. 2 Acetyl-CoA <=> CoA + Acetoacetyl-CoA (R00238, EC 2.3.1.9). Catalysed by acetyl-CoA C-acetyltransferase: BG95_06495.
(R)-3-Hydroxybutanoyl-CoA => Crotonoyl-CoA. (R)-3-Hydroxybutanoyl-CoA <=> Crotonoyl-CoA + H2O (R03027, EC 4.2.1.55). Catalysed by 3-hydroxybutyryl-CoA dehydratase: BG95_02100.
(2S)-Ethylmalonyl-CoA <=> (2R)-Ethylmalonyl-CoA (R09979, EC 5.1.99.1). Catalysed by methylmalonyl-CoA/ethylmalonyl-CoA epimerase: BG95_06395.
Glyoxylate + L-Glutamate => 2-Oxoglutarate + Glycine. Glycine + 2-Oxoglutarate <=> Glyoxylate + L-Glutamate (R00372, EC 2.6.1.-). Catalysed by 2-aminoadipate transaminase: BG95_01720.
Glyoxylate => Glycine. L-Alanine + Glyoxylate <=> Pyruvate + Glycine (R00369, EC 2.6.1.-). Catalysed by 2-aminoadipate transaminase: BG95_01720.
Glycine => L-Serine. 5,10-Methylenetetrahydrofolate + Glycine + H2O <=> Tetrahydrofolate + L-Serine (R00945, EC 2.1.2.1). Catalysed by glycine hydroxymethyltransferase: glyA (BG95_04865).
Hydroxypyruvate => D-Glycerate. D-Glycerate + NAD+ <=> Hydroxypyruvate + NADH + H+ (R01388, EC 1.1.1.26, 1.1.1.81). Catalysed by glyoxylate reductase: BG95_05210; hydroxypyruvate reductase: BG95_01730.
Hydroxypyruvate => D-Glycerate. D-Glycerate + NADP+ <=> Hydroxypyruvate + NADPH + H+ (R01392, EC 1.1.1.81). Catalysed by hydroxypyruvate reductase: BG95_01730.
Glycine => Ammonia. Glycine + Tetrahydrofolate + NAD+ <=> 5,10-Methylenetetrahydrofolate + Ammonia + CO2 + NADH + H+ (R01221, EC 1.4.1.27). Catalysed by glycine cleavage system P protein (glycine dehydrogenase) subunit 1: BG95_00980; glycine cleavage system P protein (glycine dehydrogenase) subunit 2: BG95_00985; dihydrolipoyl dehydrogenase: BG95_04310; glycine cleavage system T protein (aminomethyltransferase): BG95_00975; glycine cleavage system H protein: BG95_00125.
Glycolate <=> Glyoxylate. Glycolate + NAD+ <=> Glyoxylate + NADH + H+ (R00717, EC 1.1.1.26). Catalysed by glyoxylate reductase: BG95_05210.
L-Glutamate => L-Glutamine. ATP + L-Glutamate + Ammonia <=> ADP + Orthophosphate + L-Glutamine (R00253, EC 6.3.1.2). Catalysed by glutamine synthetase: BG95_05700, BG95_08875.
D-Glycerate => 2-Phospho-D-glycerate. D-Glycerate + ATP <=> 2-Phospho-D-glycerate + ADP (R08572, EC 2.7.1.165). Catalysed by glycerate 2-kinase: BG95_01595.

[Modules complete in this genome]
Glycine cleavage system (M00621)
